model_spneumoniaeR6 (BioSystemsUM/BioISO), a genome-scale metabolic model of an organism or community that the file does not name: subsystems with one or two reactions

Vitamin B6 metabolism
- Pyridoxal + ATP → ADP + Pyridoxal phosphate in the cytoplasmic. ATP+Pyridoxal=>ADP+Pyridoxalphosphate (EC 2.7.1.35), encoded by pdxK [spr1450].
- D-Ribulose 5-phosphate + D-Glyceraldehyde 3-phosphate + L-Glutamine → 3 H2O + Orthophosphate + Pyridoxal phosphate + L-Glutamate in the cytoplasmic. D-Glyceraldehyde3-phosphate+D-Ribulose5-phosphate+L-Glutamine=>Pyridoxalphosphate+L-Glutamate+Orthophosphate+3H2O, encoded by spr1321 and spr1322.

Non enzymatic
- L-Glutamate 5-semialdehyde ⇌ H2O + (S)-1-Pyrroline-5-carboxylate in the cytoplasmic. L-Glutamate5-semialdehyde<=>(S)-1-Pyrroline-5-carboxylate+H2O, no gene assigned.

beta-Alanine metabolism
- S-Adenosylmethioninamine + Spermidine ⇌ H+ + 5'-Methylthioadenosine + Spermine in the cytoplasmic. S-Adenosylmethioninamine+Spermidine<=>5'-Methylthioadenosine+Spermine+H+ (EC 2.5.1.16, 2.5.1.22), encoded by speE [spr0819] or spr0407.